AGORA2 Enterococcus faecium E0688: Ubiquinone and other terpenoid-quinone biosynthesis
Organism: Enterococcus faecium E0688
19 reactions and 2 genes.

reaction | equation | compartment | EC | gene rule | PMID
ICHORS: isochorismate synthase | chorismate <-> Isochorismate | cytosol | 5.4.99.6 | - | -
2S6HCC: 2 succinyl 6 hydroxy 2 4 cyclohexadiene 1 carboxylate synthase | 2-Oxoglutarate + H+ + Isochorismate <-> 2-Succinyl-6-hydroxy-2,4-cyclohexadiene-1-carboxylate + CO2 + Pyruvate | cytosol | 4.2.99.20, 2.2.1.9 | - | -
SUCBZS: O-succinylbenzoate-CoA synthase | 2-Succinyl-6-hydroxy-2,4-cyclohexadiene-1-carboxylate -> H2O + o-Succinylbenzoate | cytosol | 4.2.1.- | - | -
SUCBZL: o-succinylbenzoate-CoA ligase | ATP + CoA + o-Succinylbenzoate -> AMP + Diphosphate + O-Succinylbenzoyl-CoA | cytosol | 6.2.1.26 | - | -
DHNAS: 1,4-dihydroxy-2-naphthoyl-CoA synthase | H+ + O-Succinylbenzoyl-CoA -> 1,4-Dihydroxy-2-naphthoyl-CoA + H2O | cytosol | - | - | -
NCOAH: 1,4-dihydroxy-2-naphthoyl-CoA hydrolase | 1,4-Dihydroxy-2-naphthoyl-CoA + H2O -> CoA + 1,4-Dihydroxy-2-naphthoate + H+ | cytosol | - | - | -
DHNAOT: 1,4-dihydroxy-2-naphthoate octaprenyltransferase | 1,4-Dihydroxy-2-naphthoate + all-trans-Octaprenyl diphosphate -> 2-Demethylmenaquinone 8 + CO2 + H+ + Diphosphate | cytosol | - | 1138887.3.2370.peg | -
AMMQT8r: S-adenosylmethione:2-demthylmenaquinone methyltransferase (menaquinone 8) | 2-Demethylmenaquinone 8 + S-Adenosyl-L-methionine <-> S-Adenosyl-L-homocysteine + H+ + Menaquinone 8 | cytosol | - | - | -
AMMQT72: S-adenosylmethione,2-demthylmenaquinone methyltransferase (menaquinone 7) | S-Adenosyl-L-homocysteine + Menaquinol 7 + NADP+ -> 2-Demethylmenaquinone 7 + S-Adenosyl-L-methionine + NADPH | cytosol | - | - | -
DHNAOT7: 1,4-dihydroxy-2-naphthoate polyprenyltransferase | 2-Demethylmenaquinone 7 + CO2 + NADH + Diphosphate -> 1,4-Dihydroxy-2-naphthoate + all-trans-Heptaprenyl diphosphate + NAD+ | cytosol | 2.5.1.74 | - | -
DHNAOT4: 1,4-dihydroxy-2-naphthoate octaprenyltransferase | 1,4-Dihydroxy-2-naphthoate + H+ + all-trans-Octaprenyl diphosphate -> 2-Demethylmenaquinol 8 + CO2 + Diphosphate | cytosol | 2.5.1.74 | - | -
AMMQLT8: S-adenosylmethione:2-demthylmenaquinole methyltransferase (menaquinone 8) | 2-Demethylmenaquinol 8 + S-Adenosyl-L-methionine -> S-Adenosyl-L-homocysteine + H+ + Menaquinol 8 | cytosol | 2.1.1.163 | - | -
DMQMT: 3-Dimethylubiquinonol 3-methyltransferase | 2-Octaprenyl-3-methyl-5-hydroxy-6-methoxy-1,4-benzoquinol + S-Adenosyl-L-methionine -> S-Adenosyl-L-homocysteine + H+ + Ubiquinol-8 | cytosol | 2.1.1.64 | - | -
OMBZLM: 2-Octaprenyl-6-methoxy-benzoquinol methylase | 2-Octaprenyl-6-methoxy-1,4-benzoquinol + S-Adenosyl-L-methionine -> 2-Octaprenyl-3-methyl-6-methoxy- 1,4-benzoquinol + S-Adenosyl-L-homocysteine + H+ | cytosol | 2.1.1.201 | - | -
OMMBLHX3: 2-Octaprenyl-3-methyl-6-methoxy-1,4-benzoquinol hydroxylase (anaerobic) | 2-Octaprenyl-3-methyl-6-methoxy- 1,4-benzoquinol + 2 ATP + 3 H2O + NAD+ -> 2-Octaprenyl-3-methyl-5-hydroxy-6-methoxy-1,4-benzoquinol + 2 ADP + 3 H+ + NADH + 2 phosphate | cytosol | 1.14.13.- | - | -
NPHS: naphthoate synthase | O-Succinylbenzoyl-CoA -> CoA + 1,4-Dihydroxy-2-naphthoate | cytosol | 4.1.3.36 | - | -
OMPHHX3: 2-octaprenyl-6-methoxyphenol hydroxylase (anaerobic) | 2-Octaprenyl-6-methoxyphenol + 2 ATP + 3 H2O + NAD+ -> 2-Octaprenyl-6-methoxy-1,4-benzoquinol + 2 ADP + 3 H+ + NADH + 2 phosphate | cytosol | 1.14.13.- | - | -
OPHBDC: Octaprenyl-hydroxybenzoate decarboxylase | 3-Octaprenyl-4-hydroxybenzoate + H+ -> 2-Octaprenylphenol + CO2 | cytosol | 4.1.1.- | 1138887.3.1895_6.peg | -
OPHHX3: 2-Octaprenylphenol hydroxylase (anaerobic) | 2-Octaprenylphenol + 2 ATP + 3 H2O + NAD+ -> 2-Octaprenyl-6-hydroxyphenol + 2 ADP + 3 H+ + NADH + 2 phosphate | cytosol | - | - | -